One subsystem of Path2Models BMID000000140960, a genome-scale metabolic model of Streptococcus pneumoniae serotype 19F (strain G54): 22 reactions and 31 genes.
The model assigns no subsystems; reactions are grouped by the KEGG pathway of their KEGG reaction, so a group may be only a fragment of its pathway. Arrows are two-way because the pipeline did not curate directions.

- D-fructofuranose 1,6-bisphosphate(4-) <-> D-glyceraldehyde 3-phosphate + glycerone phosphate in the intracellular. D-fructose-1,6-bisphosphate D-glyceraldehyde-3-phosphate-lyase (glycerone-phosphate-forming) (EC 4.1.2.13), encoded by SPG_0549 or MetaCyc_GCA3_549_MONOMER.
- glycerone phosphate <-> D-glyceraldehyde 3-phosphate in the intracellular. D-glyceraldehyde-3-phosphate aldose-ketose-isomerase (EC 5.3.1.1), encoded by SPG_1500 or MetaCyc_GCA3_1498_MONOMER.
- D-glyceraldehyde + glycerone phosphate <-> D-fructofuranose 1-phosphate(2-) in the intracellular. D-Fructose 1-phosphate D-glyceraldehyde-3-phosphate-lyase (EC 4.1.2.13), encoded by SPG_0549 or MetaCyc_GCA3_549_MONOMER.
- 2 H(+) + Protein histidine + D-fructofuranose 1-phosphate(2-) <-> beta-D-fructofuranose + Protein N(pi)-phospho-L-histidine in the intracellular. Protein-N(pai)-phosphohistidine:sugar N(pai)-phosphotransferase (EC 2.7.1.69), encoded by SPG_0801.
- 2 H(+) + Protein histidine + D-sorbitol-6-phosphate <-> D-mannitol + Protein N(pi)-phospho-L-histidine in the intracellular. Protein-N(pai)-phosphohistidine:sugar N(pai)-phosphotransferase (EC 2.7.1.69), encoded by SPG_0362 or SPG_0364.
- 2 H(+) + D-mannopyranose 6-phosphate(2-) + Protein histidine <-> D-mannopyranose + Protein N(pi)-phospho-L-histidine in the intracellular. Protein-N(pai)-phosphohistidine:sugar N(pai)-phosphotransferase (EC 2.7.1.69), encoded by SPG_0065 or SPG_0066 or SPG_0067 or SPG_0068 or SPG_0265 or SPG_0266 or SPG_0267.
- H(+) + D-mannopyranose 6-phosphate(2-) + ADP <-> D-mannopyranose + ATP in the intracellular. ATP:D-mannose 6-phosphotransferase (EC 2.7.1.1, 2.7.1.7), encoded by SPG_0065 or SPG_0066 or SPG_0067 or SPG_0068 or SPG_0265 or SPG_0266 or SPG_0267.
- H(+) + ADP + beta-D-fructofuranose 6-phosphate(2-) <-> beta-D-fructofuranose + ATP in the intracellular. ATP:D-fructose 6-phosphotransferase (EC 2.7.1.1, 2.7.1.4), encoded by SPG_1626.
- H(+) + ADP + D-fructofuranose 1-phosphate(2-) <-> beta-D-fructofuranose + ATP in the intracellular. ATP:D-fructose 1-phosphotransferase (EC 2.7.1.3), encoded by SPG_0801.
- H(+) + D-fructofuranose 1,6-bisphosphate(4-) + ADP <-> ATP + D-fructofuranose 1-phosphate(2-) in the intracellular. ATP:D-fructose-1-phosphate 6-phosphotransferase (EC 2.7.1.56), encoded by SPG_0800 or MetaCyc_GCA3_800_MONOMER.
- (S)-lactaldehyde + glycerone phosphate <-> L-fuculose 1-phosphate(2-) in the intracellular. L-Fuculose-1-phosphate lactaldehyde-lyase (EC 4.1.2.17), encoded by SPG_2099 or MetaCyc_GCA3_2096_MONOMER.
- H(+) + L-fuculose 1-phosphate(2-) + ADP <-> L-fuculose + ATP in the intracellular. ATP:L-fuculose 1-phosphotransferase (EC 2.7.1.51), encoded by MetaCyc_GCA3_2105_MONOMER.
- L-fuculose <-> L-fucose in the intracellular. L-fucose aldose-ketose-isomerase (EC 5.3.1.25, 5.3.1.3), encoded by SPG_2098 or MetaCyc_GCA3_2094_MONOMER or MetaCyc_GCA3_2095_MONOMER.
- H(+) + D-fructofuranose 1,6-bisphosphate(4-) + ADP <-> ATP + beta-D-fructofuranose 6-phosphate(2-) in the intracellular. ATP:D-fructose-6-phosphate 1-phosphotransferase (EC 2.7.1.11), encoded by SPG_0822 or MetaCyc_GCA3_822_MONOMER.
- H(+) + NADH(2-) + beta-D-fructofuranose 6-phosphate(2-) <-> NAD(+) + D-sorbitol-6-phosphate in the intracellular. D-Mannitol-1-phosphate:NAD+ 5-oxidoreductase (EC 1.1.1.140, 1.1.1.17), encoded by SPG_0365.
- beta-D-fructofuranose 6-phosphate(2-) <-> D-mannopyranose 6-phosphate(2-) in the intracellular. D-mannose-6-phosphate aldose-ketose-isomerase (EC 5.3.1.8), encoded by SPG_0668 or MetaCyc_GCA3_668_MONOMER.
- alpha-D-mannose 1-phosphate(2-) <-> D-mannopyranose 6-phosphate(2-) in the intracellular. D-mannose 6-phosphate 1,6-phosphomutase (EC 5.4.2.8), encoded by MetaCyc_GCA3_1420_MONOMER.
- H2O + D-fructofuranose 1,6-bisphosphate(4-) <-> beta-D-fructofuranose 6-phosphate(2-) + phosphate in the intracellular. D-Fructose-1,6-bisphosphate 1-phosphohydrolase (EC 3.1.3.11), encoded by SPG_0822.
- H(+) + D-fructofuranose 1,6-bisphosphate(4-) + phosphate <-> diphosphate(3-) + beta-D-fructofuranose 6-phosphate(2-) in the intracellular. diphosphate:D-fructose-6-phosphate 1-phosphotransferase (EC 2.7.1.90), encoded by SPG_0822.
- H(+) + GTP + alpha-D-mannose 1-phosphate(2-) <-> diphosphate(3-) + GDP-alpha-D-mannose in the intracellular. GTP:alpha-D-mannose-1-phosphate guanylyltransferase (EC 2.7.7.13), encoded by MetaCyc_GCA3_1040_MONOMER.
- H(+) + L-rhamnulose 1-phosphate(2-) + ADP <-> L-rhamnulose + ATP in the intracellular. ATP:L-rhamnulose 1-phosphotransferase (EC 2.7.1.5), encoded by SPG_2108 or MetaCyc_GCA3_2105_MONOMER.
- L-rhamnofuranose <-> L-rhamnopyranose in the intracellular. R02438, no gene assigned.

Subsystem: Fructose and mannose metabolism